AGORA2 Streptococcus pneumoniae GA17971: Pyruvate metabolism
Organism: Streptococcus pneumoniae GA17971
14 reactions and 16 genes.

reaction | equation | compartment | EC | gene rule | PMID
acetaldehyde dehydrogenase (acetylating) | Acetaldehyde + CoA + NAD+ <-> Acetyl-CoA + H+ + NADH | cytosol | 1.2.1.10 | SPAR52_RS13670 | -
Acetyl-CoA:carbon-dioxide ligase (ADP-forming) | Acetyl-CoA + Carboxybiotin-carboxyl-carrier protein -> Holocarboxylase (biotin covalent bound to Lys residue of apoC) + Malonyl-CoA | cytosol | 6.4.1.2 | SPAR52_RS06050 and SPAR52_RS06045 | -
phosphotransacetylase | Acetyl-CoA + phosphate <-> Acetyl phosphate + CoA | cytosol | 2.3.1.8 | SPAR52_RS08965 | -
acetate kinase | Acetate + ATP <-> Acetyl phosphate + ADP | cytosol | 2.7.2.1 | SPAR52_RS13755 | -
alcohol dehydrogenase (glycerol) | D-Glyceraldehyde + H+ + NADH <-> Glycerol + NAD+ | cytosol | 1.1.1.1 | SPAR52_RS05475 or SPAR52_RS13670 | -
Lactaldehyde Dehydrogenase | H2O + (S)-lactaldehyde + NAD+ -> 2 H+ + L-lactate + NADH | cytosol | 1.2.1.22 | SPAR52_RS14350 | -
L-Lactate dehydrogenase, irreversible | 2 Ferricytochrome c + L-lactate -> 2 Ferrocytochrome C + 2 H+ + Pyruvate | cytosol | - | SPAR52_RS09675 | -
pyruvate formate lyase | CoA + Pyruvate -> Acetyl-CoA + Formate | cytosol | 2.3.1.54 | (SPAR52_RS06190 or SPAR52_RS05295) or (SPAR52_RS05265 or SPAR52_RS13365) | -
pyruvate oxidase | H+ + O2 + phosphate + Pyruvate -> Acetyl phosphate + CO2 + Hydrogen peroxide | cytosol | 1.2.3.3 | SPAR52_RS07360 | -
L-Lactate dehydrogenase (ubiquinone) | L-lactate + Ubiquinone-8 -> Pyruvate + Ubiquinol-8 | cytosol | 1.1.2.3 | SPAR52_RS09675 | -
L-Lactate dehydrogenase (menaquinone) | L-lactate + Menaquinone 8 -> Menaquinol 8 + Pyruvate | cytosol | 1.1.2.3 | SPAR52_RS09675 | -
phosphoenolpyruvate carboxylase, reversible | H+ + Oxaloacetate + phosphate <-> CO2 + H2O + Phosphoenolpyruvate | cytosol | 4.1.1.31 | SPAR52_RS09130 | -
Hydroxyacylglutathione Hydrolase | H2O + (R)-S-lactoylglutathionate(1-) -> Reduced glutathione + H+ + D-lactate | cytosol | 3.1.2.6 | SPAR52_RS11465 | -
Lactoylglutathione Lyase | Reduced glutathione + methylglyoxal -> (R)-S-lactoylglutathionate(1-) | cytosol | 4.4.1.5 | SPAR52_RS08510 | -